One subsystem of M_tuberculosis_iNJ661m (ankueken/network_reduction_by_balanced_complexes), a genome-scale metabolic model of an organism or community that the file does not name: 3 reactions.
The model file names no subsystems; reactions are grouped by the subsystem or pathway that their identifiers have in BiGG, VMH, KEGG or MetaCyc, so a group may be only a fragment of its pathway.

- DTDP-L-rhamnose + Phenol phthiocerol dimycocerosate (Mtb) => DTDP C10H13N2O11P2 + H+ + Rhamnose phenol phthiocerol dimycocerosate (Mtb) in the cytosol. RPPDIMAS, no gene assigned.
- DTDP-L-rhamnose + Rhamnose phenol phthiocerol dimycocerosate (Mtb) => DTDP C10H13N2O11P2 + H+ + Rhamnose rhamnose phenol phthiocerol dimycocerosate (Mtb) in the cytosol. RRPPDIMAS, no gene assigned.
- GDP-L-fucose + Rhamnose rhamnose phenol phthiocerol dimycocerosate (Mtb) => Fucose rhamnose rhamnose phenol phthiocerol dimycocerosate (Mtb) + GDP C10H12N5O11P2 + H+ in the cytosol. FRRPPDIMAS, no gene assigned.

Subsystem: Phenolic glycolipid biosynthesis